AGORA2 Escherichia coli BCE030 MS 09: Phenylpropanoid biosynthesis
Organism: Escherichia coli BCE030 MS 09
4 reactions and 2 genes.

reaction | equation | compartment | EC | gene rule | PMID
CALDHOR: Coniferyl aldehyde:NADP oxidoreductase | Coniferaldehyde + H2O + NADP+ <-> Ferulate + 2 H+ + NADPH | cytosol | - | WP_001397119.1 or ECBCE030MS09_RS17855 | -
CALDOR: Coniferyl aldehyde:NAD oxidoreductase | Coniferaldehyde + H2O + NAD+ <-> Ferulate + 2 H+ + NADH | cytosol | - | WP_001397119.1 or ECBCE030MS09_RS17855 | -
SALDOR: sinapoyl aldehyde:NADP oxidoreductase | H2O + NADP+ + Sinapaldehyde <-> 2 H+ + NADPH + Sinapate | cytosol | - | ECBCE030MS09_RS17855 or WP_001397119.1 | -
SPLALDOR: sinapoyl aldehyde:NAD oxidoreductase | H2O + NAD+ + Sinapaldehyde <-> 2 H+ + NADH + Sinapate | cytosol | - | ECBCE030MS09_RS17855 or WP_001397119.1 | -

Genes: WP_001397119.1, ECBCE030MS09_RS17855